Path2Models BMID000000142411: Ubiquinone and other terpenoid-quinone biosynthesis
Organism: Listeria monocytogenes serotype 1/2a (strain 10403S)
13 reactions and 10 genes.
The model assigns no subsystems; reactions are grouped by the KEGG pathway of their KEGG reaction, so a group may be only a fragment of its pathway. Arrows are two-way because the pipeline did not curate directions.

1. 4-(2-carboxyphenyl)-4-oxobutanoyl-CoA dehydratase (cyclizing) (MNXR32993_i), EC 4.1.3.36
   H2O + 1,4-dihydroxy-2-naphthoyl-CoA(4-) ⇌ H(+) + 4-(2'-carboxyphenyl)-4-oxobutyryl-CoA  (intracellular)
   Genes: LMRG_01294
   KEGG R07263

2. O-Succinylbenzoate:CoA ligase (AMP-forming) (MNXR33936_i), EC 6.2.1.26
   diphosphate(3-) + AMP + 4-(2'-carboxyphenyl)-4-oxobutyryl-CoA ⇌ CoA + 2-succinatobenzoate + ATP  (intracellular)
   Genes: LMRG_01295
   KEGG R04030

3. (1R,6R)-6-hydroxy-2-succinylcyclohexa-2,4-diene-1-carboxylate hydrolyase (2-succinylbenzoate-forming) (MNXR4945_i), EC 4.2.1.113
   2-succinatobenzoate + H2O ⇌ (1R,6R)-2-(3-carboxylatopropanoyl)-6-hydroxycyclohexa-2,4-diene-1-carboxylate  (intracellular)
   Genes: LMRG_01728
   KEGG R04031

4. 2-succinyl-6-hydroxy-2,4-cyclohexadiene-1-carboxylate synthase (MNXR57288_i), EC 4.2.99.20
   (1R,6R)-2-(3-carboxylatopropanoyl)-6-hydroxycyclohexa-2,4-diene-1-carboxylate + pyruvate ⇌ 2-succinyl-5-enolpyruvyl-6-hydroxy-3-cyclohexene-1-carboxylate  (intracellular)
   Genes: LMRG_01293
   KEGG R08166

5. 2-succinyl-5-enolpyruvyl-6-hydroxy-3-cyclohexene-1-carboxylate synthase (MNXR57284_i), EC 2.2.1.9
   H(+) + 2-oxoglutarate + isochorismate(2-) ⇌ CO(2) + 2-succinyl-5-enolpyruvyl-6-hydroxy-3-cyclohexene-1-carboxylate  (intracellular)
   Genes: LMRG_01292
   KEGG R08165

6. all-trans-polyprenyl diphosphate:1,4-dihydroxy-2-naphthoate polyprenyltransferase (MNXR59899_i), EC 2.5.1.74
   1,4-dihydroxy-2-naphthoate + all-trans-Octaprenyl diphosphate ⇌ diphosphate(3-) + CO(2) + 2-Demethylmenaquinone  (intracellular)
   Genes: LMRG_01290
   KEGG R05617

7. S-adenosyl-L-methione:demethylmenaquinone methyltransferase (MNXR59755_i), EC 2.1.1.163
   H(+) + S-adenosyl-L-homocysteine + Menaquinone ⇌ S-adenosyl-L-methionine + 2-Demethylmenaquinone  (intracellular)
   Genes: LMRG_01078
   KEGG R04993

8. R06859 (MNXR60302_i), EC 2.1.1.163
   H(+) + Phylloquinone + S-adenosyl-L-homocysteine ⇌ S-adenosyl-L-methionine + demethylphylloquinone  (intracellular)
   Genes: LMRG_01078
   KEGG R06859

9. R06858 (MNXR60301_i), EC 2.5.1.-
   1,4-dihydroxy-2-naphthoate + Phytyl diphosphate ⇌ diphosphate(3-) + CO(2) + demethylphylloquinone  (intracellular)
   Genes: LMRG_01290
   KEGG R06858

10. R08774 (MNXR60917_i), EC 2.1.1.201
   S-adenosyl-L-homocysteine + 2-Polyprenyl-3-methyl-6-methoxy-1,4-benzoquinone ⇌ S-adenosyl-L-methionine + 2-Polyprenyl-6-methoxy-1,4-benzoquinone  (intracellular)
   Genes: LMRG_01078
   KEGG R08774

11. methyltransferase (MNXR56039_i), EC 2.1.1.163, 2.1.1.201
   H(+) + S-adenosyl-L-homocysteine + 2-Octaprenyl-3-methyl-6-methoxy-1,4-benzoquinone ⇌ S-adenosyl-L-methionine + 6-methoxy-2-octaprenyl-1,4-benzoquinone  (intracellular)
   Genes: LMRG_01078
   KEGG R04990

12. chorismate hydroxymutase (MNXR3070_i), EC 5.4.4.2, 5.4.99.6
   chorismate(2-) ⇌ isochorismate(2-)  (intracellular)
   Genes: LMRG_01291
   KEGG R01717

13. L-tyrosine:2-oxoglutarate aminotransferase (MNXR32524_i), EC 2.6.1.1, 2.6.1.5, 2.6.1.57, 2.6.1.9
   2-oxoglutarate + L-tyrosine zwitterion ⇌ 3-(4-hydroxyphenyl)pyruvate + L-glutamate  (intracellular)
   Genes: LMRG_01044 or LMRG_01072
   KEGG R00734